UMP biosynthesis II in an organism or community that the file does not name
Subsystem of CAG-269_sp904384245 (ParkinsonLab/Chicken_microbiome), a genome-scale metabolic model of an organism or community that the file does not name. It holds 12 reactions and 6 genes.

- H2O + L-Glutamine -> NH3 + L-Glutamate in the cytosol. L-Glutamine amidohydrolase (EC 6.3.5.5, 2.7.2.9), encoded by (k141_367_9569_6399 and k141_367_10810_9728) or k141_301_3525_1678. KEGG R00256; MetaNetX MNXR100030.
- H2O + 2 ATP + L-Glutamine + H2CO3 -> Phosphate + 2 H+ + 2 ADP + Carbamoylphosphate + L-Glutamate in the cytosol. hydrogen-carbonate:L-glutamine amido-ligase (ADP-forming, carbamate-phosphorylating) (EC 6.3.5.5, 2.7.2.9), encoded by k141_367_9569_6399 and k141_367_10810_9728. KEGG R00575; MetaNetX MNXR96485.
- Carbamoylphosphate + L-Aspartate <-> Phosphate + H+ + N-Carbamoyl-L-aspartate in the cytosol. Carbamoyl-phosphate:L-aspartate carbamoyltransferase (EC 2.1.3.2), encoded by k141_360_11611_12519. KEGG R01397; MetaNetX MNXR96080.
- H2O + S-Dihydroorotate <-> H+ + N-Carbamoyl-L-aspartate in the cytosol. (S)-Dihydroorotate amidohydrolase (EC 3.5.2.3), no gene assigned. KEGG R01993; MetaNetX MNXR97428.
- 2 ATP + NH3 + H2CO3 -> Phosphate + 2 H+ + 2 ADP + Carbamoylphosphate in the cytosol. rxn07456 (EC 6.3.5.5, 2.7.2.9), encoded by k141_367_9569_6399 and k141_367_10810_9728. KEGG R07641; MetaNetX MNXR96486.
- S-Dihydroorotate + Ubiquinone-8 -> Orotate + Ubiquinol-8 in the cytosol. (S)-dihydroorotate:quinone oxidoreductase (EC 1.3.98.1, 1.3.3.1), encoded by k141_327_19298_18405.
- PRPP + Orotate -> PPi + H+ + Orotidylic acid in the cytosol. Orotidine-5'-phosphate:diphosphate phospho-alpha-D-ribosyl-transferase (EC 2.4.2.10), no gene assigned. KEGG R01870; MetaNetX MNXR102231.
- H+ + Orotidylic acid -> CO2 + UMP in the cytosol. orotidine-5'-phosphate carboxy-lyase (UMP-forming) (EC 4.1.1.23), encoded by k141_127_734_1618. KEGG R00965; MetaNetX MNXR102190.
- S-Dihydroorotate + Menaquinone 8 -> Orotate + Menaquinol 8 in the cytosol. dihydroorotic acid (menaquinone-8) (EC 1.3.98.1, 1.3.3.1), encoded by k141_327_19298_18405.
- PRPP + 5-FU -> PPi + 5-Fluorouridine monophosphate in the cytosol. 5-fluorouridine monophosphate:diphosphate phospho-alpha-D-ribosyl-transferase (EC 2.4.2.10), no gene assigned. KEGG R08231; MetaNetX MNXR95071.
- S-Dihydroorotate + Fumarate -> Succinate + Orotate in the cytosol. Fumarate dependent DHORD (EC 1.3.98.1, 1.3.3.1), encoded by k141_327_19298_18405. KEGG R01867; MetaNetX MNXR97425.
- S-Dihydroorotate + O2 -> Orotate + H2O2 in the cytosol. Dihydroorotate dehydrogenase (EC 1.3.98.1, 1.3.3.1), encoded by k141_327_19298_18405.